One subsystem of SRR9275332.asm1 (Gibbons-Lab/2021_microbiome_course_data), a genome-scale metabolic model of an organism or community that the file does not name: 43 reactions and 36 genes.
The model file names no subsystems; reactions are grouped by the subsystem or pathway that their identifiers have in BiGG, VMH, KEGG or MetaCyc, so a group may be only a fragment of its pathway.

- ATP [cytosol] + Copper [cytosol] + H2O [cytosol] → ADP [cytosol] + Copper [periplasm] + H+ [cytosol] + Phosphate [cytosol]. Copper (Cu+2) ABC transporter (periplasm) (EC 3.6.3.4), encoded by k141_34_12 or k141_46_171.
- ATP [cytosol] + Fe2+ [periplasm] + H2O [cytosol] → ADP [cytosol] + Fe2+ [cytosol] + H+ [cytosol] + Phosphate [cytosol]. Iron (II) transport via ABC system (periplasm), encoded by k141_18_39 or k141_37_39.
- Fe2+ [periplasm] + H+ [periplasm] → Fe2+ [cytosol] + H+ [cytosol]. Iron (II) transport in via proton symport (periplasm), encoded by k141_4_63.
- ATP [cytosol] + Fe(III)dicitrate [periplasm] + H2O [cytosol] → ADP [cytosol] + 2 Citrate [cytosol] + Iron (Fe3+) [cytosol] + H+ [cytosol] + Phosphate [cytosol]. Iron transport from ferric-dicitrate via ABC system (periplasm), encoded by k141_31_20 or k141_46_44 or k141_8_21.
- ATP [cytosol] + Iron (Fe3+) [periplasm] + H2O [cytosol] → ADP [cytosol] + Iron (Fe3+) [cytosol] + H+ [cytosol] + Phosphate [cytosol]. Iron (III) transport via ABC system (periplasm to cytoplasm) (EC 3.6.3.30), encoded by k141_37_80.
- ATP [cytosol] + Fe-enterobactin [periplasm] + H2O [cytosol] → ADP [cytosol] + Fe-enterobactin [cytosol] + H+ [cytosol] + Phosphate [cytosol]. Fe-enterobactin transport via ABC system (periplasm) (EC 3.6.3.34), no gene assigned.
- FADH2 + 2 Fe-enterobactin → 2 Enterochelin + FAD + 2 Fe2+ + 2 H+ in the cytosol. Fe-enterobactin reduction (Fe(III)-unloading), no gene assigned.
- Enterochelin [periplasm] + H+ [periplasm] → Enterochelin [extracellular space] + H+ [cytosol]. Enterochelin transport (secretion periplasm), no gene assigned.
- ATP [cytosol] + H2O [cytosol] + Mercury charged 2 [cytosol] → ADP [cytosol] + H+ [cytosol] + Mercury charged 2 [periplasm] + Phosphate [cytosol]. Mercury (Hg+2) ABC transporter (periplasm), encoded by k141_46_171.
- H+ [periplasm] + Potassium [periplasm] → H+ [cytosol] + Potassium [cytosol]. Potassium transport in via proton symport (periplasm), encoded by k141_1_57.
- ATP [cytosol] + H2O [cytosol] + Magnesium [periplasm] → ADP [cytosol] + H+ [cytosol] + Magnesium [cytosol] + Phosphate [cytosol]. Magnesium (Mg+2) ABC transporter (ubtake, periplasm) (EC 3.6.3.2), encoded by k141_40_47 or k141_46_289.
- 2 H+ [periplasm] + Sodium [cytosol] → 2 H+ [cytosol] + Sodium [periplasm]. Sodium proton antiporter (H:NA is 2) (periplasm), encoded by k141_18_23.
- Ammonium [periplasm] ⇌ Ammonium [cytosol]. Ammonia reversible transport (periplasm), encoded by k141_46_66 (can also be spontaneous).
- O2 [periplasm] ⇌ O2 [cytosol]. O2 transport via diffusion (periplasm), spontaneous (no gene).
- H+ [periplasm] + Phosphate [periplasm] → H+ [cytosol] + Phosphate [cytosol]. Phosphate reversible transport via symport (periplasm), encoded by k141_55_27.
- ATP [cytosol] + H2O [cytosol] + Phosphate [periplasm] → ADP [cytosol] + H+ [cytosol] + 2 Phosphate [cytosol]. Phosphate transport via ABC system (uptake, periplasm) (EC 3.6.3.27), encoded by (k141_50_5 and k141_50_7) or (k141_50_5 and k141_50_6 and k141_50_7) or (k141_50_5 and k141_50_6 and k141_50_7 and k141_50_8).
- ATP [cytosol] + H2O [cytosol] + Salmochelin-S4-Fe-III [periplasm] → ADP [cytosol] + H+ [cytosol] + Phosphate [cytosol] + Salmochelin-S4-Fe-III [cytosol]. Salmochelin S4 Fe III transport via ABC system periplasm, no gene assigned.
- FADH2 + 2 Salmochelin-S4-Fe-III → FAD + 2 Fe2+ + 4 H+ + 2 Salmochelin-S4 in the cytosol. Salmochelin S4 Fe III reduction Fe III unloading, no gene assigned.
- H+ [periplasm] + Salmochelin-S4 [periplasm] → H+ [cytosol] + Salmochelin-S4 [extracellular space]. Salmochelin S4 transport secretion periplasm, no gene assigned.
- Selenite [extracellular space] ⇌ Selenite [cytosol]. Selenite transport via diffusion, cytosol, no gene assigned.
- ATP [cytosol] + H2O [cytosol] + Selenate [periplasm] → ADP [cytosol] + H+ [cytosol] + Phosphate [cytosol] + Selenate [cytosol]. Selenatenate transport via ABC system (periplasm), encoded by k141_31_100 or k141_37_177 or k141_37_39 or (k141_31_100 and k141_40_113).
- Selenate [extracellular space] ⇌ Selenate [cytosol]. SELt, no gene assigned.
- 2 H+ [periplasm] + Selenate [periplasm] → 2 H+ [cytosol] + Selenate [cytosol]. Selenate transport via proton symport (periplasm), encoded by k141_37_177.
- ATP [cytosol] + H2O [cytosol] + Selenite [periplasm] → ADP [cytosol] + H+ [cytosol] + Phosphate [cytosol] + Selenite [cytosol]. Selenite ABC transporter (periplasm), encoded by k141_37_177.
- H+ [periplasm] + Selenite [periplasm] → H+ [cytosol] + Selenite [cytosol]. Selenite transport via proton symport (periplasm), encoded by k141_37_177.
- ATP [cytosol] + H2O [cytosol] + Sulfate [periplasm] → ADP [cytosol] + H+ [cytosol] + Phosphate [cytosol] + Sulfate [cytosol]. Sulfate transport via ABC system (periplasm) (EC 3.6.3.25), encoded by k141_37_177 or k141_50_39 or (k141_31_100 and k141_40_113).
- ATP [cytosol] + H2O [cytosol] + Thiosulfate [periplasm] → ADP [cytosol] + H+ [cytosol] + Phosphate [cytosol] + Thiosulfate [cytosol]. Thiosulfate transport via ABC system (periplasm) (EC 3.6.3.25), encoded by k141_37_177 or (k141_31_100 and k141_40_113).
- ATP [cytosol] + Cadmium [cytosol] + H2O [cytosol] → ADP [cytosol] + Cadmium [periplasm] + H+ [cytosol] + Phosphate [cytosol]. Cadmium (Cd+2) ABC transporter (periplasm) (EC 3.6.3.3, 3.6.3.46), encoded by k141_34_12 or k141_46_171.
- Cadmium [periplasm] → Cadmium [cytosol]. Cadmium (+2) transport in via permease (no H+), no gene assigned.
- Cadmium [cytosol] + H+ [periplasm] → Cadmium [periplasm] + H+ [cytosol]. Cadmium (Cd+2) transport out via proton antiport (periplasm), encoded by k141_40_136.
- 2 Chloride [cytosol] + H+ [periplasm] → 2 Chloride [periplasm] + H+ [cytosol]. Chloride transport out via proton antiport (2:1) (periplasm), encoded by k141_18_18.
- Chloride [periplasm] → Chloride [cytosol]. Chloride ion transport in via diffusion (periplasm), no gene assigned.
- ATP [cytosol] + Co2+ [cytosol] + H2O [cytosol] → ADP [cytosol] + Co2+ [periplasm] + H+ [cytosol] + Phosphate [cytosol]. Cobalt (Co+2) ABC transporter (periplasm), encoded by k141_46_171 or (k141_24_87 and k141_4_9).
- ATP [cytosol] + Co2+ [periplasm] + H2O [cytosol] → ADP [cytosol] + Co2+ [cytosol] + H+ [cytosol] + Phosphate [cytosol]. Cobalt II transport via ABC system periplasm I, encoded by k141_24_87 or k141_37_113 or (k141_24_87 and k141_4_9).
- Co2+ [cytosol] + H+ [periplasm] → Co2+ [periplasm] + H+ [cytosol]. Cobalt (Co+2) transport out via proton antiport (periplasm), encoded by k141_40_136.
- H+ [periplasm] + Manganese [cytosol] → H+ [cytosol] + Manganese [periplasm]. Manganese (Mn+2) transport out via proton antiport (periplasm), encoded by k141_40_136.
- ATP [cytosol] + H2O [cytosol] + Manganese [periplasm] → ADP [cytosol] + H+ [cytosol] + Manganese [cytosol] + Phosphate [cytosol]. Manganese Mn2 transport via ABC system periplasm (EC 3.6.3.35), encoded by k141_37_39 or k141_37_80 or (k141_37_39 and k141_37_40).
- ATP [cytosol] + H2O [cytosol] + Nickel [cytosol] → ADP [cytosol] + H+ [cytosol] + Nickel [periplasm] + Phosphate [cytosol]. Nickle (Ni+2) ABC transporter (periplasm) (EC 3.6.3.24), encoded by k141_37_201 or k141_37_202 or k141_46_171.
- ATP [cytosol] + H2O [cytosol] + Nickel [periplasm] → ADP [cytosol] + H+ [cytosol] + Nickel [cytosol] + Phosphate [cytosol]. Nickel transport via ABC system (uptake, periplasm) (EC 3.6.3.24), encoded by k141_24_87 or k141_40_47 or k141_40_57 or (k141_24_87 and k141_4_9) or (k141_40_55 and k141_40_56) or (k141_37_204 and k141_40_55 and k141_55_47) or (k141_40_55 and k141_40_56 and k141_55_47) or (k141_37_201 and k141_37_202 and k141_40_55 and k141_40_56).
- H+ [periplasm] + Nickel [cytosol] → H+ [cytosol] + Nickel [periplasm]. Nickle (Ni+2) transport out via proton antiport (periplasm), encoded by k141_40_136.
- ATP [cytosol] + H2O [cytosol] + Zinc [cytosol] → ADP [cytosol] + H+ [cytosol] + Phosphate [cytosol] + Zinc [periplasm]. Zinc (Zn+2) ABC transporter, efflux (periplasm) (EC 3.6.3.5), encoded by k141_34_12 or k141_46_171.
- ATP [cytosol] + H2O [cytosol] + Zinc [periplasm] → ADP [cytosol] + H+ [cytosol] + Phosphate [cytosol] + Zinc [cytosol]. Zinc (Zn+2) transport via ABC system (periplasm) (EC 3.6.3.5), encoded by k141_37_39 or k141_46_44 or k141_8_21 or (k141_37_39 and k141_37_40).
- H+ [periplasm] + Zinc [cytosol] → H+ [cytosol] + Zinc [periplasm]. Zinc (Zn+2) transport out via proton antiport (periplasm), encoded by k141_40_136.

Subsystem: Inorganic Ion Transport and Metabolism